One subsystem of KBase model GCF_000204135.1, a genome-scale metabolic model of Chlamydia pecorum E58: 4 reactions.
The model file names no subsystems; reactions are grouped by the subsystem or pathway that their identifiers have in BiGG, VMH, KEGG or MetaCyc, so a group may be only a fragment of its pathway.

reaction | equation | compartment | EC | gene rule | PMID
dTTP:alpha-D-glucose-1-phosphate thymidylyltransferase | Glucose-1-phosphate + TTP => PPi + dTDPglucose | cytosol | 2.7.7.24 | - | -
dTDPglucose 4,6-hydro-lyase | dTDPglucose => H2O + dTDP-4-oxo-6-deoxy-D-glucose | cytosol | 4.2.1.46 | - | -
dTDP-4-dehydro-6-deoxy-D-glucose 3,5-epimerase | dTDP-4-oxo-6-deoxy-D-glucose => dTDP-4-oxo-L-rhamnose | cytosol | 5.1.3.13 | - | -
dTDP-6-deoxy-L-mannose:NADP+ 4-oxidoreductase | NADPH + H+ + dTDP-4-oxo-L-rhamnose => NADP + dTDP-rhamnose | cytosol | 1.1.1.133 | - | -

Subsystem: Streptomycin biosynthesis